# Metabolic pathways - Rhodococcus erythropolis BG43 (part 1 of 10)
KEGG pathway reb01100
Organism: Rhodococcus erythropolis BG43 (Prokaryotes > Bacteria > Actinomycetota > Rhodococcus)
Derived from the reference map by orthology, which does not show that the pathway is active here.
Only part of this genome's gene assignments is listed here.
Class: Pathway map

[Fatty acid biosynthesis, elongation (module M00083, complete in this genome)]
(1) Acetyl-[acyl-carrier protein] + Malonyl-[acyl-carrier protein] <=> Acetoacetyl-[acp]. Acetyl-[acyl-carrier protein] + Malonyl-[acyl-carrier protein] <=> Acetoacetyl-[acp] + CO2 + Acyl-carrier protein (R04355, EC 2.3.1.-). Catalysed by fatty acid synthase, bacteria type: XU06_18130.
(2) Acetoacetyl-[acp] <=> (3R)-3-Hydroxybutanoyl-[acyl-carrier protein]. (3R)-3-Hydroxybutanoyl-[acyl-carrier protein] + NADP+ <=> Acetoacetyl-[acp] + NADPH + H+ (R04533, EC 1.1.1.100, 2.3.1.-). Catalysed by 3-oxoacyl-[acyl-carrier protein] reductase: XU06_04190, fabG (XU06_05320), fabG (XU06_17345), XU06_22660, XU06_23355, XU06_23645, XU06_23725, XU06_23735, XU06_23905, XU06_24440, XU06_25070, XU06_25215, XU06_26240, XU06_26415, XU06_27990, XU06_29545, XU06_29720, XU06_30295; fatty acid synthase, bacteria type: XU06_18130.
(3) (3R)-3-Hydroxybutanoyl-[acyl-carrier protein] <=> But-2-enoyl-[acyl-carrier protein]. (3R)-3-Hydroxybutanoyl-[acyl-carrier protein] <=> But-2-enoyl-[acyl-carrier protein] + H2O (R04428, EC 2.3.1.-). Catalysed by fatty acid synthase, bacteria type: XU06_18130.
(4) But-2-enoyl-[acyl-carrier protein] <=> Butyryl-[acp]. Butyryl-[acp] + NAD+ <=> But-2-enoyl-[acyl-carrier protein] + NADH + H+ (R04429, EC 2.3.1.-). Catalysed by fatty acid synthase, bacteria type: XU06_18130.
(5) Butyryl-[acp] + Malonyl-[acyl-carrier protein] <=> 3-Oxohexanoyl-[acp]. Butyryl-[acp] + Malonyl-[acyl-carrier protein] <=> 3-Oxohexanoyl-[acp] + CO2 + Acyl-carrier protein (R04952, EC 2.3.1.-). Catalysed by fatty acid synthase, bacteria type: XU06_18130.
(6) 3-Oxohexanoyl-[acp] <=> (3R)-3-Hydroxyhexanoyl-[acyl-carrier protein]. (3R)-3-Hydroxyhexanoyl-[acyl-carrier protein] + NADP+ <=> 3-Oxohexanoyl-[acp] + NADPH + H+ (R04953, EC 1.1.1.100, 2.3.1.-). Catalysed by 3-oxoacyl-[acyl-carrier protein] reductase: XU06_04190, fabG, XU06_22660, XU06_23355, XU06_23645, XU06_23725, XU06_23735, XU06_23905, XU06_24440, XU06_25070, XU06_25215, XU06_26240, XU06_26415, XU06_27990, XU06_29545, XU06_29720, XU06_30295; fatty acid synthase, bacteria type: XU06_18130.
(7) (3R)-3-Hydroxyhexanoyl-[acyl-carrier protein] <=> trans-Hex-2-enoyl-[acp]. (3R)-3-Hydroxyhexanoyl-[acyl-carrier protein] <=> trans-Hex-2-enoyl-[acp] + H2O (R04954, EC 2.3.1.-). Catalysed by fatty acid synthase, bacteria type: XU06_18130.
(8) trans-Hex-2-enoyl-[acp] <=> Hexanoyl-[acp]. Hexanoyl-[acp] + NAD+ <=> trans-Hex-2-enoyl-[acp] + NADH + H+ (R04955, EC 2.3.1.-). Catalysed by fatty acid synthase, bacteria type: XU06_18130.
(9) Hexanoyl-[acp] + Malonyl-[acyl-carrier protein] <=> 3-Oxooctanoyl-[acp]. Hexanoyl-[acp] + Malonyl-[acyl-carrier protein] <=> 3-Oxooctanoyl-[acp] + CO2 + Acyl-carrier protein (R04957, EC 2.3.1.-). Catalysed by fatty acid synthase, bacteria type: XU06_18130.
(10) 3-Oxooctanoyl-[acp] <=> (3R)-3-Hydroxyoctanoyl-[acyl-carrier protein]. (3R)-3-Hydroxyoctanoyl-[acyl-carrier protein] + NADP+ <=> 3-Oxooctanoyl-[acp] + NADPH + H+ (R04536, EC 1.1.1.100, 2.3.1.-). Catalysed by 3-oxoacyl-[acyl-carrier protein] reductase: XU06_04190, fabG, XU06_22660, XU06_23355, XU06_23645, XU06_23725, XU06_23735, XU06_23905, XU06_24440, XU06_25070, XU06_25215, XU06_26240, XU06_26415, XU06_27990, XU06_29545, XU06_29720, XU06_30295; fatty acid synthase, bacteria type: XU06_18130.
(11) (3R)-3-Hydroxyoctanoyl-[acyl-carrier protein] <=> trans-Oct-2-enoyl-[acp]. (3R)-3-Hydroxyoctanoyl-[acyl-carrier protein] <=> trans-Oct-2-enoyl-[acp] + H2O (R04537, EC 2.3.1.-). Catalysed by fatty acid synthase, bacteria type: XU06_18130.
(12) trans-Oct-2-enoyl-[acp] <=> Octanoyl-[acp]. Octanoyl-[acp] + NAD+ <=> trans-Oct-2-enoyl-[acp] + NADH + H+ (R04958, EC 2.3.1.-). Catalysed by fatty acid synthase, bacteria type: XU06_18130.
(13) Octanoyl-[acp] + Malonyl-[acyl-carrier protein] <=> 3-Oxodecanoyl-[acp]. Octanoyl-[acp] + Malonyl-[acyl-carrier protein] <=> 3-Oxodecanoyl-[acp] + CO2 + Acyl-carrier protein (R04960, EC 2.3.1.-). Catalysed by fatty acid synthase, bacteria type: XU06_18130.
(14) 3-Oxodecanoyl-[acp] <=> (3R)-3-Hydroxydecanoyl-[acyl-carrier protein]. (3R)-3-Hydroxydecanoyl-[acyl-carrier protein] + NADP+ <=> 3-Oxodecanoyl-[acp] + NADPH (R04534, EC 1.1.1.100, 2.3.1.-). Catalysed by 3-oxoacyl-[acyl-carrier protein] reductase: XU06_04190, fabG, XU06_22660, XU06_23355, XU06_23645, XU06_23725, XU06_23735, XU06_23905, XU06_24440, XU06_25070, XU06_25215, XU06_26240, XU06_26415, XU06_27990, XU06_29545, XU06_29720, XU06_30295; fatty acid synthase, bacteria type: XU06_18130.
(15) (3R)-3-Hydroxydecanoyl-[acyl-carrier protein] <=> trans-Dec-2-enoyl-[acp]. (3R)-3-Hydroxydecanoyl-[acyl-carrier protein] <=> trans-Dec-2-enoyl-[acp] + H2O (R04535, EC 2.3.1.-). Catalysed by fatty acid synthase, bacteria type: XU06_18130.
(16) trans-Dec-2-enoyl-[acp] <=> Decanoyl-[acp]. Decanoyl-[acp] + NAD+ <=> trans-Dec-2-enoyl-[acp] + NADH + H+ (R04961, EC 2.3.1.-). Catalysed by fatty acid synthase, bacteria type: XU06_18130.
(17) Decanoyl-[acp] + Malonyl-[acyl-carrier protein] <=> 3-Oxododecanoyl-[acp]. Decanoyl-[acp] + Malonyl-[acyl-carrier protein] <=> 3-Oxododecanoyl-[acp] + CO2 + Acyl-carrier protein (R04963, EC 2.3.1.-). Catalysed by fatty acid synthase, bacteria type: XU06_18130.
(18) 3-Oxododecanoyl-[acp] <=> (3R)-3-Hydroxydodecanoyl-[acyl-carrier protein]. (3R)-3-Hydroxydodecanoyl-[acyl-carrier protein] + NADP+ <=> 3-Oxododecanoyl-[acp] + NADPH + H+ (R04964, EC 1.1.1.100, 2.3.1.-). Catalysed by 3-oxoacyl-[acyl-carrier protein] reductase: XU06_04190, fabG, XU06_22660, XU06_23355, XU06_23645, XU06_23725, XU06_23735, XU06_23905, XU06_24440, XU06_25070, XU06_25215, XU06_26240, XU06_26415, XU06_27990, XU06_29545, XU06_29720, XU06_30295; fatty acid synthase, bacteria type: XU06_18130.
(19) (3R)-3-Hydroxydodecanoyl-[acyl-carrier protein] <=> trans-Dodec-2-enoyl-[acp]. (3R)-3-Hydroxydodecanoyl-[acyl-carrier protein] <=> trans-Dodec-2-enoyl-[acp] + H2O (R04965, EC 2.3.1.-). Catalysed by fatty acid synthase, bacteria type: XU06_18130.
(20) trans-Dodec-2-enoyl-[acp] <=> Dodecanoyl-[acyl-carrier protein]. Dodecanoyl-[acyl-carrier protein] + NAD+ <=> trans-Dodec-2-enoyl-[acp] + NADH + H+ (R04724, EC 2.3.1.-). Catalysed by fatty acid synthase, bacteria type: XU06_18130.
(21) Dodecanoyl-[acyl-carrier protein] + Malonyl-[acyl-carrier protein] <=> 3-Oxotetradecanoyl-[acp]. Dodecanoyl-[acyl-carrier protein] + Malonyl-[acyl-carrier protein] <=> 3-Oxotetradecanoyl-[acp] + CO2 + Acyl-carrier protein (R04726, EC 2.3.1.-). Catalysed by fatty acid synthase, bacteria type: XU06_18130.
(22) 3-Oxotetradecanoyl-[acp] <=> (3R)-3-Hydroxytetradecanoyl-[acyl-carrier protein]. (3R)-3-Hydroxytetradecanoyl-[acyl-carrier protein] + NADP+ <=> 3-Oxotetradecanoyl-[acp] + NADPH + H+ (R04566, EC 1.1.1.100, 2.3.1.-). Catalysed by 3-oxoacyl-[acyl-carrier protein] reductase: XU06_04190, fabG, XU06_22660, XU06_23355, XU06_23645, XU06_23725, XU06_23735, XU06_23905, XU06_24440, XU06_25070, XU06_25215, XU06_26240, XU06_26415, XU06_27990, XU06_29545, XU06_29720, XU06_30295; fatty acid synthase, bacteria type: XU06_18130.
(23) (3R)-3-Hydroxytetradecanoyl-[acyl-carrier protein] <=> trans-Tetradec-2-enoyl-[acp]. (3R)-3-Hydroxytetradecanoyl-[acyl-carrier protein] <=> trans-Tetradec-2-enoyl-[acp] + H2O (R04568, EC 2.3.1.-). Catalysed by fatty acid synthase, bacteria type: XU06_18130.
(24) trans-Tetradec-2-enoyl-[acp] <=> Tetradecanoyl-[acp]. Tetradecanoyl-[acp] + NAD+ <=> trans-Tetradec-2-enoyl-[acp] + NADH + H+ (R04966, EC 2.3.1.-). Catalysed by fatty acid synthase, bacteria type: XU06_18130.
(25) Tetradecanoyl-[acp] + Malonyl-[acyl-carrier protein] <=> 3-Oxohexadecanoyl-[acp]. Tetradecanoyl-[acp] + Malonyl-[acyl-carrier protein] <=> 3-Oxohexadecanoyl-[acp] + CO2 + Acyl-carrier protein (R04968, EC 2.3.1.-). Catalysed by fatty acid synthase, bacteria type: XU06_18130.
(26) 3-Oxohexadecanoyl-[acp] <=> (3R)-3-Hydroxypalmitoyl-[acyl-carrier protein]. (3R)-3-Hydroxypalmitoyl-[acyl-carrier protein] + NADP+ <=> 3-Oxohexadecanoyl-[acp] + NADPH + H+ (R04543, EC 1.1.1.100, 2.3.1.-). Catalysed by 3-oxoacyl-[acyl-carrier protein] reductase: XU06_04190, fabG, XU06_22660, XU06_23355, XU06_23645, XU06_23725, XU06_23735, XU06_23905, XU06_24440, XU06_25070, XU06_25215, XU06_26240, XU06_26415, XU06_27990, XU06_29545, XU06_29720, XU06_30295; fatty acid synthase, bacteria type: XU06_18130.
(27) (3R)-3-Hydroxypalmitoyl-[acyl-carrier protein] <=> trans-Hexadec-2-enoyl-[acp]. (3R)-3-Hydroxypalmitoyl-[acyl-carrier protein] <=> trans-Hexadec-2-enoyl-[acp] + H2O (R04544, EC 2.3.1.-). Catalysed by fatty acid synthase, bacteria type: XU06_18130.
(28) trans-Hexadec-2-enoyl-[acp] <=> Hexadecanoyl-[acp]. Hexadecanoyl-[acp] + NAD+ <=> trans-Hexadec-2-enoyl-[acp] + NADH + H+ (R04969, EC 2.3.1.-). Catalysed by fatty acid synthase, bacteria type: XU06_18130.

[beta-Oxidation (module M00087, complete in this genome)]
(1) Palmitoyl-CoA <=> trans-Hexadec-2-enoyl-CoA. Palmitoyl-CoA + FAD <=> trans-Hexadec-2-enoyl-CoA + FADH2 (R01279, EC 1.3.3.6, 1.3.8.7, 1.3.8.8). Catalysed by acyl-CoA oxidase: XU06_08180; acyl-CoA dehydrogenase: XU06_01055, XU06_02250, XU06_08645, XU06_10960, XU06_12215, XU06_20325, XU06_22105, XU06_23620, XU06_23750, XU06_23775, XU06_23790, XU06_25225, XU06_26430, XU06_28010, XU06_29560; long-chain-acyl-CoA dehydrogenase: XU06_12985, XU06_24980, XU06_27955.
(2) trans-Hexadec-2-enoyl-CoA <=> (S)-3-Hydroxyhexadecanoyl-CoA. (S)-3-Hydroxyhexadecanoyl-CoA <=> trans-Hexadec-2-enoyl-CoA + H2O (R04738, EC 4.2.1.17). Catalysed by enoyl-CoA hydratase: XU06_11285, XU06_18540; 3-hydroxyacyl-CoA dehydrogenase / enoyl-CoA hydratase / 3-hydroxybutyryl-CoA epimerase: XU06_02070.
(3) (S)-3-Hydroxyhexadecanoyl-CoA <=> 3-Oxopalmitoyl-CoA. (S)-3-Hydroxyhexadecanoyl-CoA + NAD+ <=> 3-Oxopalmitoyl-CoA + NADH + H+ (R04737, EC 1.1.1.35). Catalysed by 3-hydroxyacyl-CoA dehydrogenase: XU06_27330; 3-hydroxyacyl-CoA dehydrogenase / enoyl-CoA hydratase / 3-hydroxybutyryl-CoA epimerase: XU06_02070.
(4) 3-Oxopalmitoyl-CoA <=> Tetradecanoyl-CoA + Acetyl-CoA. Tetradecanoyl-CoA + Acetyl-CoA <=> CoA + 3-Oxopalmitoyl-CoA (R03991, EC 2.3.1.16). Catalysed by acetyl-CoA acyltransferase: XU06_04200, XU06_04365, XU06_24605, XU06_26395, XU06_00730, XU06_06965, XU06_13315, XU06_23710, XU06_23755, XU06_24595, XU06_24990, XU06_27115, XU06_29550.
(5) Tetradecanoyl-CoA <=> trans-Tetradec-2-enoyl-CoA. Tetradecanoyl-CoA + FAD <=> trans-Tetradec-2-enoyl-CoA + FADH2 (R03990, EC 1.3.3.6, 1.3.8.7, 1.3.8.8). Catalysed by acyl-CoA oxidase: XU06_08180; acyl-CoA dehydrogenase: XU06_01055, XU06_02250, XU06_08645, XU06_10960, XU06_12215, XU06_20325, XU06_22105, XU06_23620, XU06_23750, XU06_23775, XU06_23790, XU06_25225, XU06_26430, XU06_28010, XU06_29560; long-chain-acyl-CoA dehydrogenase: XU06_12985, XU06_24980, XU06_27955.
(6) trans-Tetradec-2-enoyl-CoA <=> (S)-3-Hydroxytetradecanoyl-CoA. (S)-3-Hydroxytetradecanoyl-CoA <=> trans-Tetradec-2-enoyl-CoA + H2O (R04740, EC 4.2.1.17). Catalysed by enoyl-CoA hydratase: XU06_11285, XU06_18540; 3-hydroxyacyl-CoA dehydrogenase / enoyl-CoA hydratase / 3-hydroxybutyryl-CoA epimerase: XU06_02070.
(7) (S)-3-Hydroxytetradecanoyl-CoA <=> 3-Oxotetradecanoyl-CoA. (S)-3-Hydroxytetradecanoyl-CoA + NAD+ <=> 3-Oxotetradecanoyl-CoA + NADH (R04739, EC 1.1.1.35). Catalysed by 3-hydroxyacyl-CoA dehydrogenase: XU06_27330; 3-hydroxyacyl-CoA dehydrogenase / enoyl-CoA hydratase / 3-hydroxybutyryl-CoA epimerase: XU06_02070.
(8) 3-Oxotetradecanoyl-CoA <=> Lauroyl-CoA + Acetyl-CoA. Lauroyl-CoA + Acetyl-CoA <=> CoA + 3-Oxotetradecanoyl-CoA (R03858, EC 2.3.1.16). Catalysed by acetyl-CoA acyltransferase: XU06_04200, XU06_04365, XU06_24605, XU06_26395, XU06_00730, XU06_06965, XU06_13315, XU06_23710, XU06_23755, XU06_24595, XU06_24990, XU06_27115, XU06_29550.
(9) Lauroyl-CoA <=> 2-trans-Dodecenoyl-CoA. Lauroyl-CoA + FAD <=> 2-trans-Dodecenoyl-CoA + FADH2 (R03857, EC 1.3.3.6, 1.3.8.7, 1.3.8.8). Catalysed by acyl-CoA oxidase: XU06_08180; acyl-CoA dehydrogenase: XU06_01055, XU06_02250, XU06_08645, XU06_10960, XU06_12215, XU06_20325, XU06_22105, XU06_23620, XU06_23750, XU06_23775, XU06_23790, XU06_25225, XU06_26430, XU06_28010, XU06_29560; long-chain-acyl-CoA dehydrogenase: XU06_12985, XU06_24980, XU06_27955.
(10) 2-trans-Dodecenoyl-CoA <=> (S)-3-Hydroxydodecanoyl-CoA. (S)-3-Hydroxydodecanoyl-CoA <=> 2-trans-Dodecenoyl-CoA + H2O (R04170, EC 4.2.1.17). Catalysed by enoyl-CoA hydratase: XU06_11285, XU06_18540; 3-hydroxyacyl-CoA dehydrogenase / enoyl-CoA hydratase / 3-hydroxybutyryl-CoA epimerase: XU06_02070.
(11) (S)-3-Hydroxydodecanoyl-CoA <=> 3-Oxododecanoyl-CoA. (S)-3-Hydroxydodecanoyl-CoA + NAD+ <=> 3-Oxododecanoyl-CoA + NADH + H+ (R04741, EC 1.1.1.35). Catalysed by 3-hydroxyacyl-CoA dehydrogenase: XU06_27330; 3-hydroxyacyl-CoA dehydrogenase / enoyl-CoA hydratase / 3-hydroxybutyryl-CoA epimerase: XU06_02070.
(12) 3-Oxododecanoyl-CoA <=> Decanoyl-CoA + Acetyl-CoA. Decanoyl-CoA + Acetyl-CoA <=> CoA + 3-Oxododecanoyl-CoA (R04742, EC 2.3.1.16). Catalysed by acetyl-CoA acyltransferase: XU06_04200, XU06_04365, XU06_24605, XU06_26395, XU06_00730, XU06_06965, XU06_13315, XU06_23710, XU06_23755, XU06_24595, XU06_24990, XU06_27115, XU06_29550.
(13) Decanoyl-CoA <=> trans-Dec-2-enoyl-CoA. Decanoyl-CoA + FAD <=> trans-Dec-2-enoyl-CoA + FADH2 (R04754, EC 1.3.3.6, 1.3.8.7, 1.3.8.8). Catalysed by acyl-CoA oxidase: XU06_08180; acyl-CoA dehydrogenase: XU06_01055, XU06_02250, XU06_08645, XU06_10960, XU06_12215, XU06_20325, XU06_22105, XU06_23620, XU06_23750, XU06_23775, XU06_23790, XU06_25225, XU06_26430, XU06_28010, XU06_29560; long-chain-acyl-CoA dehydrogenase: XU06_12985, XU06_24980, XU06_27955.
(14) trans-Dec-2-enoyl-CoA <=> (S)-Hydroxydecanoyl-CoA. (S)-Hydroxydecanoyl-CoA <=> trans-Dec-2-enoyl-CoA + H2O (R04744, EC 4.2.1.17). Catalysed by enoyl-CoA hydratase: XU06_11285, XU06_18540; 3-hydroxyacyl-CoA dehydrogenase / enoyl-CoA hydratase / 3-hydroxybutyryl-CoA epimerase: XU06_02070.
(15) (S)-Hydroxydecanoyl-CoA <=> 3-Oxodecanoyl-CoA. (S)-Hydroxydecanoyl-CoA + NAD+ <=> 3-Oxodecanoyl-CoA + NADH + H+ (R04743, EC 1.1.1.35). Catalysed by 3-hydroxyacyl-CoA dehydrogenase: XU06_27330.
(16) 3-Oxodecanoyl-CoA <=> Octanoyl-CoA + Acetyl-CoA. Octanoyl-CoA + Acetyl-CoA <=> CoA + 3-Oxodecanoyl-CoA (R03778, EC 2.3.1.16). Catalysed by acetyl-CoA acyltransferase: XU06_04200, XU06_04365, XU06_24605, XU06_26395, XU06_00730, XU06_06965, XU06_13315, XU06_23710, XU06_23755, XU06_24595, XU06_24990, XU06_27115, XU06_29550.
(17) Octanoyl-CoA <=> trans-Oct-2-enoyl-CoA. Octanoyl-CoA + FAD <=> trans-Oct-2-enoyl-CoA + FADH2 (R03777, EC 1.3.3.6, 1.3.8.7, 1.3.8.8). Catalysed by acyl-CoA oxidase: XU06_08180; acyl-CoA dehydrogenase: XU06_01055, XU06_02250, XU06_08645, XU06_10960, XU06_12215, XU06_20325, XU06_22105, XU06_23620, XU06_23750, XU06_23775, XU06_23790, XU06_25225, XU06_26430, XU06_28010, XU06_29560; long-chain-acyl-CoA dehydrogenase: XU06_12985, XU06_24980, XU06_27955.
(18) trans-Oct-2-enoyl-CoA <=> (S)-3-Hydroxyoctanoyl-CoA. (S)-3-Hydroxyoctanoyl-CoA <=> trans-Oct-2-enoyl-CoA + H2O (R04746, EC 4.2.1.17). Catalysed by enoyl-CoA hydratase: XU06_11285, XU06_18540; 3-hydroxyacyl-CoA dehydrogenase / enoyl-CoA hydratase / 3-hydroxybutyryl-CoA epimerase: XU06_02070.
(19) (S)-3-Hydroxyoctanoyl-CoA <=> 3-Oxooctanoyl-CoA. (S)-3-Hydroxyoctanoyl-CoA + NAD+ <=> 3-Oxooctanoyl-CoA + NADH + H+ (R04745, EC 1.1.1.35). Catalysed by 3-hydroxyacyl-CoA dehydrogenase: XU06_27330; 3-hydroxyacyl-CoA dehydrogenase / enoyl-CoA hydratase / 3-hydroxybutyryl-CoA epimerase: XU06_02070.
(20) 3-Oxooctanoyl-CoA <=> Hexanoyl-CoA + Acetyl-CoA. Hexanoyl-CoA + Acetyl-CoA <=> CoA + 3-Oxooctanoyl-CoA (R04747, EC 2.3.1.16). Catalysed by acetyl-CoA acyltransferase: XU06_04200, XU06_04365, XU06_24605, XU06_26395, XU06_00730, XU06_06965, XU06_13315, XU06_23710, XU06_23755, XU06_24595, XU06_24990, XU06_27115, XU06_29550.
(21) Hexanoyl-CoA <=> trans-Hex-2-enoyl-CoA. Hexanoyl-CoA + FAD <=> trans-Hex-2-enoyl-CoA + FADH2 (R04751, EC 1.3.3.6, 1.3.8.7, 1.3.8.8). Catalysed by acyl-CoA oxidase: XU06_08180; acyl-CoA dehydrogenase: XU06_01055, XU06_02250, XU06_08645, XU06_10960, XU06_12215, XU06_20325, XU06_22105, XU06_23620, XU06_23750, XU06_23775, XU06_23790, XU06_25225, XU06_26430, XU06_28010, XU06_29560; long-chain-acyl-CoA dehydrogenase: XU06_12985, XU06_24980, XU06_27955.
(22) trans-Hex-2-enoyl-CoA <=> (S)-Hydroxyhexanoyl-CoA. (S)-Hydroxyhexanoyl-CoA <=> trans-Hex-2-enoyl-CoA + H2O (R04749, EC 4.2.1.17). Catalysed by enoyl-CoA hydratase: XU06_11285, XU06_18540; 3-hydroxyacyl-CoA dehydrogenase / enoyl-CoA hydratase / 3-hydroxybutyryl-CoA epimerase: XU06_02070.
(23) (S)-Hydroxyhexanoyl-CoA <=> 3-Oxohexanoyl-CoA. (S)-Hydroxyhexanoyl-CoA + NAD+ <=> 3-Oxohexanoyl-CoA + NADH + H+ (R04748, EC 1.1.1.35). Catalysed by 3-hydroxyacyl-CoA dehydrogenase: XU06_27330; 3-hydroxyacyl-CoA dehydrogenase / enoyl-CoA hydratase / 3-hydroxybutyryl-CoA epimerase: XU06_02070.
(24) 3-Oxohexanoyl-CoA <=> Butanoyl-CoA + Acetyl-CoA. Acetyl-CoA + Butanoyl-CoA <=> CoA + 3-Oxohexanoyl-CoA (R01177, EC 2.3.1.16, 2.3.1.9). Catalysed by acetyl-CoA C-acetyltransferase: XU06_01050, XU06_02065, XU06_02165, XU06_04200, XU06_04365, XU06_04390, XU06_05325, XU06_05760, XU06_18240, XU06_20135, XU06_20555, XU06_21305, XU06_21310, XU06_24605, XU06_24945, XU06_25060, XU06_25480, XU06_26395; acetyl-CoA acyltransferase: XU06_04200, XU06_04365, XU06_24605, XU06_26395, XU06_00730, XU06_06965, XU06_13315, XU06_23710, XU06_23755, XU06_24595, XU06_24990, XU06_27115, XU06_29550.
(25) Butanoyl-CoA <=> Crotonoyl-CoA. Butanoyl-CoA + FAD <=> FADH2 + Crotonoyl-CoA (R01175, EC 1.3.3.6, 1.3.8.7). Catalysed by acyl-CoA oxidase: XU06_08180; acyl-CoA dehydrogenase: XU06_01055, XU06_02250, XU06_08645, XU06_10960, XU06_12215, XU06_20325, XU06_22105, XU06_23620, XU06_23750, XU06_23775, XU06_23790, XU06_25225, XU06_26430, XU06_28010, XU06_29560.
(26) Crotonoyl-CoA <=> (S)-3-Hydroxybutanoyl-CoA. (S)-3-Hydroxybutanoyl-CoA <=> Crotonoyl-CoA + H2O (R03026, EC 4.2.1.150, 4.2.1.17). Catalysed by enoyl-CoA hydratase: XU06_11285, XU06_18540; short-chain-enoyl-CoA hydratase: XU06_19345; 3-hydroxyacyl-CoA dehydrogenase / enoyl-CoA hydratase / 3-hydroxybutyryl-CoA epimerase: XU06_02070.
(27) (S)-3-Hydroxybutanoyl-CoA <=> Acetoacetyl-CoA. (S)-3-Hydroxybutanoyl-CoA + NAD+ <=> Acetoacetyl-CoA + NADH + H+ (R01975, EC 1.1.1.35). Catalysed by 3-hydroxyacyl-CoA dehydrogenase: XU06_27330; 3-hydroxyacyl-CoA dehydrogenase / enoyl-CoA hydratase / 3-hydroxybutyryl-CoA epimerase: XU06_02070.
(28) Acetoacetyl-CoA <=> Acetyl-CoA. 2 Acetyl-CoA <=> CoA + Acetoacetyl-CoA (R00238, EC 2.3.1.16, 2.3.1.9). Catalysed by acetyl-CoA C-acetyltransferase: XU06_01050, XU06_02065, XU06_02165, XU06_04200, XU06_04365, XU06_04390, XU06_05325, XU06_05760, XU06_18240, XU06_20135, XU06_20555, XU06_21305, XU06_21310, XU06_24605, XU06_24945, XU06_25060, XU06_25480, XU06_26395; acetyl-CoA acyltransferase: XU06_04200, XU06_04365, XU06_24605, XU06_26395, XU06_00730, XU06_06965, XU06_13315, XU06_23710, XU06_23755, XU06_24595, XU06_24990, XU06_27115, XU06_29550.

[Citrate cycle (TCA cycle, Krebs cycle) (module M00009, complete in this genome)]
(1) Acetyl-CoA + Oxaloacetate <=> Citrate. Citrate + CoA <=> Acetyl-CoA + H2O + Oxaloacetate (R00351, EC 2.3.3.1, 2.3.3.5). Catalysed by citrate synthase: XU06_21875, XU06_21895, XU06_24290, XU06_29570.
(2) Citrate <=> Isocitrate. Citrate <=> cis-Aconitate + H2O (R01325, EC 4.2.1.3). Catalysed by aconitate hydratase: acnA (XU06_14275). Then: Isocitrate <=> cis-Aconitate + H2O (R01900, EC 4.2.1.3). Catalysed by aconitate hydratase: acnA. Alternatively: Citrate <=> Isocitrate (R01324, EC 4.2.1.3). Catalysed by aconitate hydratase: acnA.
(3) Isocitrate <=> 2-Oxoglutarate. Isocitrate + NADP+ <=> Oxalosuccinate + NADPH + H+ (R01899, EC 1.1.1.42). Catalysed by isocitrate dehydrogenase: XU06_09865. Then: Oxalosuccinate <=> 2-Oxoglutarate + CO2 (R00268, EC 1.1.1.42). Catalysed by isocitrate dehydrogenase: XU06_09865. Alternatively: Isocitrate + NADP+ <=> 2-Oxoglutarate + CO2 + NADPH + H+ (R00267, EC 1.1.1.42). Catalysed by isocitrate dehydrogenase: XU06_09865.
(4) 2-Oxoglutarate + Enzyme N6-(lipoyl)lysine => [Dihydrolipoyllysine-residue succinyltransferase] S-succinyldihydrolipoyllysine. 2-Oxoglutarate + Thiamin diphosphate <=> 3-Carboxy-1-hydroxypropyl-ThPP + CO2 (R00621, EC 1.2.4.2). Catalysed by multifunctional 2-oxoglutarate metabolism enzyme: kgd (XU06_19400). Then: 3-Carboxy-1-hydroxypropyl-ThPP + Enzyme N6-(lipoyl)lysine <=> [Dihydrolipoyllysine-residue succinyltransferase] S-succinyldihydrolipoyllysine + Thiamin diphosphate (R03316, EC 1.2.4.2). Catalysed by multifunctional 2-oxoglutarate metabolism enzyme: kgd. Alternatively: 2-Oxoglutarate + Enzyme N6-(lipoyl)lysine <=> [Dihydrolipoyllysine-residue succinyltransferase] S-succinyldihydrolipoyllysine + CO2 (R01700, EC 1.2.4.2). Catalysed by multifunctional 2-oxoglutarate metabolism enzyme: kgd.
(5) [Dihydrolipoyllysine-residue succinyltransferase] S-succinyldihydrolipoyllysine => Succinyl-CoA + Enzyme N6-(dihydrolipoyl)lysine. Succinyl-CoA + Enzyme N6-(dihydrolipoyl)lysine <=> CoA + [Dihydrolipoyllysine-residue succinyltransferase] S-succinyldihydrolipoyllysine (R02570, EC 2.3.1.61). Catalysed by multifunctional 2-oxoglutarate metabolism enzyme: kgd.
(6) Enzyme N6-(dihydrolipoyl)lysine <=> Enzyme N6-(lipoyl)lysine. Enzyme N6-(dihydrolipoyl)lysine + NAD+ <=> Enzyme N6-(lipoyl)lysine + NADH + H+ (R07618, EC 1.8.1.4). Catalysed by dihydrolipoyl dehydrogenase: XU06_07550, XU06_21785, XU06_29005, XU06_29385.
(7) Succinyl-CoA <=> Succinate. ATP + Succinate + CoA <=> ADP + Orthophosphate + Succinyl-CoA (R00405, EC 6.2.1.5). Catalysed by succinyl-CoA synthetase alpha subunit: XU06_20960; succinyl-CoA synthetase beta subunit: XU06_20965. Alternatively: Succinyl-CoA + Acetate <=> Acetyl-CoA + Succinate (R10343, EC 2.8.3.18). Catalysed by succinyl-CoA:acetate CoA-transferase: XU06_26980.
(8) Succinate <=> Fumarate. Quinone + Succinate <=> Hydroquinone + Fumarate (R02164, EC 1.3.5.1). Catalysed by succinate dehydrogenase flavoprotein subunit: XU06_10055, sdhA (XU06_26640); succinate dehydrogenase iron-sulfur subunit: XU06_10050, XU06_26645; succinate dehydrogenase cytochrome b subunit: XU06_10065, XU06_26635; succinate dehydrogenase membrane anchor subunit: XU06_10060.
(9) Fumarate <=> (S)-Malate. (S)-Malate <=> Fumarate + H2O (R01082, EC 4.2.1.2). Catalysed by fumarate hydratase, class I: XU06_19830; fumarate hydratase, class II: aspA (XU06_19995).
(10) (S)-Malate <=> Oxaloacetate. (S)-Malate + NAD+ <=> Oxaloacetate + NADH + H+ (R00342, EC 1.1.1.37). Catalysed by malate dehydrogenase: XU06_13620. Alternatively: (S)-Malate + Quinone <=> Oxaloacetate + Hydroquinone (R00361, EC 1.1.5.4). Catalysed by malate dehydrogenase (quinone): XU06_12145.

[Meromycolic acid biosynthesis, initiation and elongation FAS II (KasA) (module M00885, complete in this genome)]
(1) Acetyl-CoA <=> Malonyl-CoA. ATP + Acetyl-CoA + HCO3- <=> ADP + Orthophosphate + Malonyl-CoA (R00742, EC 6.4.1.2). Catalysed by acetyl-CoA/propionyl-CoA/long-chain acyl-CoA carboxylase, biotin carboxylase, biotin carboxyl carrier protein: XU06_05930, XU06_10350; acetyl-CoA/propionyl-CoA carboxylase carboxyl transferase subunit: XU06_17110.
(2) Malonyl-CoA + Acyl-carrier protein <=> Malonyl-[acyl-carrier protein]. Malonyl-CoA + Acyl-carrier protein <=> CoA + Malonyl-[acyl-carrier protein] (R01626, EC 2.3.1.39, 2.3.1.-). Catalysed by [acyl-carrier-protein] S-malonyltransferase: XU06_17095; fatty acid synthase, bacteria type: XU06_18130.
(3) Long-chain acyl-CoA + Malonyl-[acyl-carrier protein] => Long-chain 3-oxoacyl-[acyl-carrier protein]. Long-chain acyl-CoA + Malonyl-[acyl-carrier protein] <=> Long-chain 3-oxoacyl-[acyl-carrier protein] + CoA + CO2 (R13257, EC 2.3.1.301). Catalysed by mycobacterial beta-ketoacyl-[acyl-carrier protein] synthase III: XU06_05400.
(4) From the product of step 2: Long-chain acyl-[acyl-carrier protein] + Malonyl-[acyl-carrier protein] => Long-chain 3-oxoacyl-[acyl-carrier protein]. Long-chain acyl-[acyl-carrier protein] + Malonyl-[acyl-carrier protein] <=> Long-chain 3-oxoacyl-[acyl-carrier protein] + CO2 + Acyl-carrier protein (R13258, EC 2.3.1.293). Catalysed by meromycolic acid 3-oxoacyl-[acyl-carrier protein] synthase I: XU06_17105.
(5) Long-chain 3-oxoacyl-[acyl-carrier protein] => Long-chain (3R)-3-hydroxyacyl-[acyl-carrier protein]. Long-chain (3R)-3-hydroxyacyl-[acyl-carrier protein] + NADP+ <=> Long-chain 3-oxoacyl-[acyl-carrier protein] + NADPH + H+ (R13259, EC 1.1.1.-). Catalysed by meromycolic acid 3-oxoacyl-[acyl-carrier protein] reductase: XU06_14305.
(6) Long-chain (3R)-3-hydroxyacyl-[acyl-carrier protein] => Long-chain trans-2-enoyl-[acyl-carrier protein]. Long-chain (3R)-3-hydroxyacyl-[acyl-carrier protein] <=> Long-chain trans-2-enoyl-[acyl-carrier protein] + H2O (R13260, EC 4.2.1.-). Catalysed by meromycolic acid (3R)-3-hydroxyacyl-[acyl-carrier protein] dehydratase HadB: XU06_08445.
(7) Long-chain trans-2-enoyl-[acyl-carrier protein] => Long-chain acyl-[acyl-carrier protein]. Long-chain acyl-[acyl-carrier protein] + NAD+ <=> Long-chain trans-2-enoyl-[acyl-carrier protein] + NADH + H+ (R13261, EC 1.3.1.118). Catalysed by meromycolic acid enoyl-[acyl-carrier protein] reductase: XU06_14310.
(8) From the product of step 2: Very-long-chain acyl-[acyl-carrier protein] + Malonyl-[acyl-carrier protein] => Very-long-chain 3-oxoacyl-[acyl-carrier protein]. Very-long-chain acyl-[acyl-carrier protein] + Malonyl-[acyl-carrier protein] <=> Very-long-chain 3-oxoacyl-[acyl-carrier protein] + CO2 + Acyl-carrier protein (R13262, EC 2.3.1.293). Catalysed by meromycolic acid 3-oxoacyl-[acyl-carrier protein] synthase I: XU06_17105.
(9) Very-long-chain 3-oxoacyl-[acyl-carrier protein] => Very-long-chain (3R)-3-hydroxyacyl-[acyl-carrier protein]. Very-long-chain (3R)-3-hydroxyacyl-[acyl-carrier protein] + NADP+ <=> Very-long-chain 3-oxoacyl-[acyl-carrier protein] + NADPH + H+ (R13263, EC 1.1.1.-). Catalysed by meromycolic acid 3-oxoacyl-[acyl-carrier protein] reductase: XU06_14305.
(10) Very-long-chain (3R)-3-hydroxyacyl-[acyl-carrier protein] => Very-long-chain trans-2-enoyl-[acyl-carrier protein]. Very-long-chain (3R)-3-hydroxyacyl-[acyl-carrier protein] <=> Very-long-chain trans-2-enoyl-[acyl-carrier protein] + H2O (R13264, EC 4.2.1.-). Catalysed by meromycolic acid (3R)-3-hydroxyacyl-[acyl-carrier protein] dehydratase HadB: XU06_08445.
(11) Very-long-chain trans-2-enoyl-[acyl-carrier protein] => Very-long-chain acyl-[acyl-carrier protein]. Very-long-chain acyl-[acyl-carrier protein] + NAD+ <=> Very-long-chain trans-2-enoyl-[acyl-carrier protein] + NADH + H+ (R13265, EC 1.3.1.118). Catalysed by meromycolic acid enoyl-[acyl-carrier protein] reductase: XU06_14310.
(12) From the product of step 2: Ultra-long-chain mono-unsaturated acyl-[acyl-carrier protein] + Malonyl-[acyl-carrier protein] <=> Ultra-long-chain mono-unsaturated 3-oxo-fatty acyl-[acyl-carrier protein]. Ultra-long-chain mono-unsaturated acyl-[acyl-carrier protein] + Malonyl-[acyl-carrier protein] <=> Ultra-long-chain mono-unsaturated 3-oxo-fatty acyl-[acyl-carrier protein] + CO2 + Acyl-carrier protein (R13266, EC 2.3.1.293). Catalysed by meromycolic acid 3-oxoacyl-[acyl-carrier protein] synthase I: XU06_17105.
(13) Ultra-long-chain mono-unsaturated 3-oxo-fatty acyl-[acyl-carrier protein] <=> Ultra-long-chain mono-unsaturated (3R)-3-hydroxyacyl-[acyl-carrier protein]. Ultra-long-chain mono-unsaturated (3R)-3-hydroxyacyl-[acyl-carrier protein] + NADP+ <=> Ultra-long-chain mono-unsaturated 3-oxo-fatty acyl-[acyl-carrier protein] + NADPH + H+ (R13267, EC 1.1.1.-). Catalysed by meromycolic acid 3-oxoacyl-[acyl-carrier protein] reductase: XU06_14305.
(14) Ultra-long-chain mono-unsaturated (3R)-3-hydroxyacyl-[acyl-carrier protein] <=> Ultra-long-chain mono-unsaturated trans-2-enoyl-[acyl-carrier protein]. Ultra-long-chain mono-unsaturated (3R)-3-hydroxyacyl-[acyl-carrier protein] <=> Ultra-long-chain mono-unsaturated trans-2-enoyl-[acyl-carrier protein] + H2O (R13268, EC 4.2.1.-). Catalysed by meromycolic acid (3R)-3-hydroxyacyl-[acyl-carrier protein] dehydratase HadB: XU06_08445.
(15) Ultra-long-chain mono-unsaturated trans-2-enoyl-[acyl-carrier protein] <=> Ultra-long-chain mono-unsaturated acyl-[acyl-carrier protein]. Ultra-long-chain mono-unsaturated acyl-[acyl-carrier protein] + NAD+ <=> Ultra-long-chain mono-unsaturated trans-2-enoyl-[acyl-carrier protein] + NADH + H+ (R13269, EC 1.3.1.118). Catalysed by meromycolic acid enoyl-[acyl-carrier protein] reductase: XU06_14310.
